De Novo Triacylglycerol Biosynthesis TG(20:0/20:0/20:0) (SMP0015959, PW016834)

Organism: Homo sapiens
Category: Metabolic

Description:
A triglyceride (TG, triacylglycerol, TAG, or triacylglyceride) is an ester derived from glycerol and three fatty acids. Triglycerides are the main constituents of body fat in humans and other animals, as well as vegetable fat. They are also present in the blood to enable the bidirectional transference of adipose fat and blood glucose from the liver, and are a major component of human skin oils. (Wikipedia) De novo biosynthesis of triglycerides is also known as the phosphatidic acid pathway, and it is mainly associated with the liver and adipose tissue. All membrane-localized enzymes are coloured dark green in the image. First, dihydroxyacetone phosphate (or glycerone phosphate) from glycolysis is used by the cytosolic enzyme glycerol-3-phosphate dehydrogenase [NAD(+)] to synthesize sn-glycerol 3-phosphate. Second, the mitochondrial outer membrane enzyme glycerol-3-phosphate acyltransferase esterifies an acyl-group to the sn-1 position of sn-glycerol 3-phosphate to form 1-acyl-sn-glycerol 3-phosphate (lysophosphatidic acid or LPA). The next three steps are localized to the endoplasmic reticulum membrane. The enzyme 1-acyl-sn-glycerol-3-phosphate acyltransferase converts LPA into phosphatidic acid (1,2-diacyl-sn-glycerol 3-phosphate) by esterifying an acyl-group to the sn-2 position of the glycerol backbone. Next, magnesium-dependent phosphatidate phosphatase catalyzes the conversion of phosphatidic acid into diacylglycerol. Last, the enzyme diacylglycerol O-acyltransferase synthesizes triacylglycerol from diacylglycerol and a fatty acyl-CoA.

Reactions and transport:
1. NADH + Dihydroxyacetone phosphate + Hydrogen Ion => NAD + Glycerol 3-phosphate; enzyme: Glycerol-3-phosphate dehydrogenase [NAD(+)], cytoplasmic (GPD1)
2. Eicosanoyl-CoA + Glycerol 3-phosphate => Coenzyme A + LPA(20:0/0:0); enzyme: Glycerol-3-phosphate acyltransferase 1, mitochondrial (GPAM)
3. Eicosanoyl-CoA + LPA(20:0/0:0) => Coenzyme A + PA(20:0/20:0); enzyme: 1-acyl-sn-glycerol-3-phosphate acyltransferase alpha (AGPAT1)
4. Water + PA(20:0/20:0) => DG(20:0/20:0/0:0) + Phosphate; enzyme: Phosphatidate phosphatase LPIN1 (LPIN1)
5. Eicosanoyl-CoA + DG(20:0/20:0/0:0) => TG(20:0/20:0/20:0) + Coenzyme A; enzyme: Diacylglycerol O-acyltransferase 1 (DGAT1)

Linked pathways:
Glycolysis via Dihydroxyacetone phosphate

Proteins:
Glycerol-3-phosphate acyltransferase 1, mitochondrial (GPAM, Q9HCL2); Glycerol-3-phosphate dehydrogenase [NAD(+)], cytoplasmic (GPD1, P21695); 1-acyl-sn-glycerol-3-phosphate acyltransferase alpha (AGPAT1, Q99943); Diacylglycerol O-acyltransferase 1 (DGAT1, O75907); Phosphatidate phosphatase LPIN1 (LPIN1, Q14693)

Metabolites:
Coenzyme A; DG(20:0/20:0/0:0); Dihydroxyacetone phosphate; Eicosanoyl-CoA; Glycerol 3-phosphate; Hydrogen Ion; LPA(20:0/0:0); NAD; NADH; PA(20:0/20:0); Phosphate; TG(20:0/20:0/20:0); Water

References:
PMID 18238778, PMID 21873652, PMID 16214399, PMID 8944226, PMID 24549054, PMID 7772607, PMID 14702039, PMID 17974005